1263003.0 (lanl/friendlyNets): Reactions with no subsystem (part 1 of 2)
Organism: Firmicutes bacterium CAG:129
204 reactions and 133 genes.

1. FACOAL160(ISO) (rxn05250_c0), EC 6.2.1.3
   fa6 + ATP + CoA -> AMP + fa6coa + PPi  (cytosol)
   Genes: CCZ46945.1

2. isohexadecanoyl-glycerol-3-phosphate O-acyltransferase (rxn10210_c0), EC 2.3.1.15
   Glycerol-3-phosphate + fa6coa -> 1-isohexadecanoyl-sn-glycerol 3-phosphate + CoA  (cytosol)
   Genes: CCZ46684.1 and CCZ46712.1

3. DNA replication (rxn13783_c0)
   -> DNA replication  (cytosol)
   Genes: CCZ46147.1 or (CCZ46710.1 and CCZ46771.1 and (CCZ46592.1 or CCZ45684.1) and CCZ46171.1 and CCZ46091.1 and CCZ46766.1 and CCZ46124.1 and CCZ46215.1 and CCZ46765.1 and CCZ46090.1 and (CCZ46770.1 or CCZ46937.1) and CCZ46051.1 and CCZ46359.1)

4. biomass (bio1)
   0.00719528 Siroheme + 0.00719528 Calomide + 0.00719528 Mn2+ + 0.0544956 L-Tryptophan + 0.00309563 glycerol teichoic acid (n=45), linked, unsubstituted + 0.0251172 Phosphatidylglycerol dioctadecanoyl + 0.00309563 Stearoyllipoteichoic acid (n=24), linked, glucose substituted + 0.0251172 phosphatidylethanolamine dioctadecanoyl + 0.00719528 Heme + 0.0251172 Stearoylcardiolipin (B. subtilis) + 0.00309563 glycerol teichoic acid (n=45), linked, D-ala substituted + 0.00309563 tcam + 0.00719528 Ca2+ + 0.00309563 Stearoyllipoteichoic acid (n=24), linked, D-alanine substituted + 0.00719528 Cl- + 0.00719528 5-Methyltetrahydrofolate + 0.323695 L-Lysine + 0.00309563 glycerol teichoic acid (n=45), linked, glucose substituted + 0.00719528 2-Demethylmenaquinone 8 + 0.0116907 dGTP + 0.00719528 S-Adenosyl-L-methionine + 0.409331 Glycine + 0.176189 L-Phenylalanine + RNA transcription + Protein biosynthesis + 0.161028 L-Proline + 0.00719528 Tetrahydrofolate + 0.00719528 FAD + 0.0151845 TTP + 0.0424026 GTP + 0.11104 L-Tyrosine + 0.186842 L-Threonine + 0.00309563 Stearoyllipoteichoic acid (n=24), linked, unsubstituted + 0.267561 L-Alanine + 0.00719528 Sulfate + 0.0261242 CTP + 0.261005 L-Glutamine + 41.2914 ATP + 0.00719528 NADP + 0.056954 L-Cysteine + 0.00719528 Fe2+ + 0.00719528 BIOT + 0.193398 L-Arginine + 0.00719528 Putrescine + 0.34746 L-Leucine + 0.00719528 UDP-N-acetylglucosamine + 0.00719528 CoA + 0.00719528 ACP + 0.00719528 Spermidine + 0.00309563 Stearoyllipoteichoic acid (n=24), linked, N-acetyl-D-glucosamine + 0.148326 L-Aspartate + 0.00719528 TPP + 0.00719528 Mg + 0.00309563 Bactoprenyl diphosphate + 0.00719528 NAD + DNA replication + 0.261005 L-Glutamate + 0.00309563 Peptidoglycan polymer (n subunits) + 0.0151845 dATP + 0.00719528 FMN + 0.00719528 K+ + 0.216753 L-Serine + 0.00719528 GSH + 0.00719528 Zn2+ + 0.00719528 Menaquinone 8 + 0.307716 L-Valine + 0.148326 L-Asparagine + 41.257 H+ + 0.0819482 L-Histidine + 0.113498 L-Methionine + 0.0116907 dCTP + 0.00719528 Riboflavin + 0.270429 L-Isoleucine + 0.0282247 UTP + 0.00719528 fe3 + 0.00719528 10-Formyltetrahydrofolate + 0.00719528 Ubiquinone-8 + 0.00719528 Co2+ + 0.00719528 Cu2+ + 0.00719528 Pyridoxal phosphate -> 0.00719528 Cobinamide + 0.00719528 apo-ACP + 0.00719528 Dimethylbenzimidazole + Biomass + 41.2498 Phosphate + 41.257 ADP + 0.0123825 Peptidoglycan polymer (n-1 subunits) + 45.354 H2O + 0.184897 PPi  (cytosol)

5. Peptidoglycan subunit synthesis (rxn10199_c0)
   Peptidoglycan polymer (n-1 subunits) + Undecaprenyl-diphospho-N-acetylmuramoyl--N-acetylglucosamine-L-ala-D-glu-meso-2-6-diaminopimeloyl-D-ala-D-ala <-> Bactoprenyl diphosphate + Peptidoglycan polymer (n subunits)  (cytosol)
   Genes: CCZ46921.1

6. Teichoic acid (glucose substituted) export (rxn10195_c0), EC 3.6.3.40
   Prenol-45n teichoic acid-glucose substituted + Peptidoglycan polymer (n-1 subunits) -> H+ + Undecaprenylphosphate + glycerol teichoic acid (n=45), linked, glucose substituted  (cytosol)

7. Teichoic acid (unsubstituted) export (rxn10194_c0), EC 3.6.3.40
   Prenol-45n teichoic acid + Peptidoglycan polymer (n-1 subunits) -> H+ + Undecaprenylphosphate + glycerol teichoic acid (n=45), linked, unsubstituted  (cytosol)

8. Teichoic acid (D-alanine substituted) export (rxn10196_c0), EC 3.6.3.40
   Prenol-45n teichoic acid-alanine substituted + Peptidoglycan polymer (n-1 subunits) -> H+ + Undecaprenylphosphate + glycerol teichoic acid (n=45), linked, D-ala substituted  (cytosol)

9. aminopeptidase (rxn12637_c0), EC 3.4.13.18
   H2O + gly-asp-L <-> Glycine + L-Aspartate  (cytosol)
   Genes: CCZ46319.1

10. Gly-Phe aminopeptidase (rxn12846_c0), EC 3.4.11.2
   Gly-Phe + H2O <-> L-Phenylalanine + Glycine  (cytosol)
   Genes: CCZ46319.1

11. aminopeptidase (rxn12641_c0), EC 3.4.13.18
   H2O + L-alanylglycine <-> L-Alanine + Glycine  (cytosol)
   Genes: CCZ46319.1

12. Gly-Try aminopeptidase (rxn12847_c0), EC 3.4.11.2
   Gly-Tyr + H2O <-> Glycine + L-Tyrosine  (cytosol)
   Genes: CCZ46319.1

13. aminopeptidase (rxn12646_c0), EC 3.4.13.18
   Gly-Gln + H2O <-> Glycine + L-Glutamine  (cytosol)
   Genes: CCZ46319.1

14. Gly-Cys aminopeptidase (rxn12844_c0), EC 3.4.11.2
   Gly-Cys + H2O <-> Glycine + L-Cysteine  (cytosol)
   Genes: CCZ46319.1

15. methionyl aminopeptidase (rxn12634_c0)
   gly-glu-L + H2O <-> L-Glutamate + Glycine  (cytosol)
   Genes: CCZ46319.1

16. 10-Formyltetrahydrofolate:L-glutamate ligase (ADP-forming) (rxn01210_c0), EC 6.3.2.12, 6.3.2.17
   10-Formyltetrahydrofolate + ATP + L-Glutamate -> 10-Formyl-THF-L-glutamate + ADP + Phosphate + H+  (cytosol)
   Genes: CCZ46391.1 and CCZ46391.1

17. methionyl aminopeptidase (rxn12640_c0)
   H2O + ala-L-glu-L <-> L-Glutamate + L-Alanine  (cytosol)
   Genes: CCZ46319.1

18. gamma-glutamyltranspeptidase family protein (rxn02792_c0), EC 2.3.2.2
   L-Glutamate + H+ + L-3-Cyanoalanine -> gamma-Glutamyl-3-aminopropiononitrile + H2O + CO2  (cytosol)
   Genes: CCZ45636.1

19. methionyl aminopeptidase (rxn12644_c0)
   H2O + ala-L-Thr-L <-> L-Threonine + L-Alanine  (cytosol)
   Genes: CCZ46319.1

20. aminopeptidase (rxn12639_c0), EC 3.4.13.18
   Ala-Gln + H2O <-> L-Alanine + L-Glutamine  (cytosol)
   Genes: CCZ46319.1

21. aminopeptidase (rxn12633_c0), EC 3.4.13.18
   H2O + ala-L-asp-L <-> L-Alanine + L-Aspartate  (cytosol)
   Genes: CCZ46319.1

22. aminopeptidase (rxn12642_c0), EC 3.4.13.18
   Ala-His + H2O <-> L-Alanine + L-Histidine  (cytosol)
   Genes: CCZ46319.1

23. methionyl aminopeptidase (rxn12636_c0)
   met-L-ala-L + H2O + H+ <-> L-Alanine + L-Methionine  (cytosol)
   Genes: CCZ46319.1

24. aminopeptidase (rxn12635_c0), EC 3.4.13.18
   H2O + Gly-Met <-> Glycine + L-Methionine  (cytosol)
   Genes: CCZ46319.1

25. Gly-Leu aminopeptidase (rxn12845_c0), EC 3.4.11.2
   Gly-Leu + H2O <-> Glycine + L-Leucine  (cytosol)
   Genes: CCZ46319.1

26. methionyl aminopeptidase (rxn12645_c0)
   H2O + gly-asn-L <-> Glycine + L-Asparagine  (cytosol)
   Genes: CCZ46319.1

27. Lysophospholipase L1 (2-acylglycerophosphoethanolamine, n-C16:1) (periplasm) (rxn08807_c0), EC 3.1.1.5
   1-Acyl-sn-glycero-3-phosphoethanolamine hexadec-9-enoyl + H2O <-> Glycerophosphoethanolamine + hexadecenoate + H+  (cytosol)
   Genes: CCZ46200.1

28. Lysophospholipase L2 (2-acylglycerophosphoethanolamine, n-C12:0) (rxn08838_c0), EC 3.1.1.5
   2-Acyl-sn-glycero-3-phosphoethanolamine dodecanoyl + H2O <-> H+ + Glycerophosphoethanolamine + ddca  (cytosol)
   Genes: CCZ46200.1

29. Lysophospholipase L1 (2-acylglycerophosphoethanolamine, n-C18:1) (periplasm) (rxn08809_c0), EC 3.1.1.5
   L-2-Lysophosphatidylethanolamine + H2O <-> H+ + Glycerophosphoethanolamine + octadecenoate  (cytosol)
   Genes: CCZ46200.1

30. Lysophospholipase L2 (2-acylglycerophosphoethanolamine, n-C16:0) (rxn08841_c0), EC 3.1.1.5
   2-Acyl-sn-glycero-3-phosphoethanolamine (n-C16:0) + H2O <-> Palmitate + H+ + Glycerophosphoethanolamine  (cytosol)
   Genes: CCZ46200.1

31. Lysophospholipase L1 (2-acylglycerophosphotidate, n-C16:0) (periplasm) (rxn08799_c0), EC 3.1.1.5
   1-hexadecanoyl-sn-glycerol 3-phosphate + H2O <-> 2 H+ + Glycerol-3-phosphate + Palmitate  (cytosol)
   Genes: CCZ46200.1

32. isopentadecanoyl-CDPdiacylglycerol:sn-glycerol-3-phosphate 3-phosphatidyltransferase (rxn10262_c0), EC 2.7.8.5
   Glycerol-3-phosphate + CDP-1,2-diisopentadecanoylglycerol <-> Diisopentadecanoylphosphatidylglycerophosphate + CMP  (cytosol)
   Genes: CCZ45725.1

33. anteisopentadecanoyl-glycerol-3-phosphate O-acyltransferase (rxn10209_c0), EC 2.3.1.15
   fa4coa + Glycerol-3-phosphate -> 1-anteisopentadecanoyl-sn-glycerol 3-phosphate + CoA  (cytosol)
   Genes: CCZ46684.1 and CCZ46712.1

34. isoheptadecanoyl-glycerol-3-phosphate O-acyltransferase (rxn10205_c0), EC 2.3.1.15
   fa11coa + Glycerol-3-phosphate -> 1-isoheptadecanoyl-sn-glycerol 3-phosphate + CoA  (cytosol)
   Genes: CCZ46684.1 and CCZ46712.1

35. Lysophospholipase L2 (2-acylglycerophosphotidate, n-C12:0) (rxn08817_c0), EC 3.1.1.5
   2-dodecanoyl-sn-glycerol 3-phosphate + H2O <-> ddca + 2 H+ + Glycerol-3-phosphate  (cytosol)
   Genes: CCZ46200.1

36. Lysophospholipase L1 (2-acylglycerophosphotidate, n-C12:0) (periplasm) (rxn08796_c0), EC 3.1.1.5
   1-dodecanoyl-sn-glycerol 3-phosphate + H2O <-> H+ + Glycerol-3-phosphate + ddca  (cytosol)
   Genes: CCZ46200.1

37. Lysophospholipase L2 (2-acylglycerophosphotidate, n-C18:1) (rxn08823_c0), EC 3.1.1.5
   2-octadec-11-enoyl-sn-glycerol 3-phosphate + H2O <-> octadecenoate + 2 H+ + Glycerol-3-phosphate  (cytosol)
   Genes: CCZ46200.1

38. Lysophospholipase L1 (2-acylglycerophosphotidate, n-C18:1) (periplasm) (rxn08802_c0), EC 3.1.1.5
   1-octadec-11-enoyl-sn-glycerol 3-phosphate + H2O <-> 2 H+ + Glycerol-3-phosphate + octadecenoate  (cytosol)
   Genes: CCZ46200.1

39. anteisopentadecanoyl-CDPdiacylglycerol:sn-glycerol-3-phosphate 3-phosphatidyltransferase (rxn10263_c0), EC 2.7.8.5
   Glycerol-3-phosphate + CDP-1,2-dianteisopentadecanoylglycerol <-> Dianteisopentadecanoylphosphatidylglycerophosphate + CMP  (cytosol)
   Genes: CCZ45725.1

40. glycerol-3-phosphate acyltransferase (C18:0) (rxn08551_c0), EC 2.3.1.15
   Octadecanoyl-ACP + H+ + Glycerol-3-phosphate -> 1-octadecanoyl-sn-glycerol 3-phosphate + ACP  (cytosol)
   Genes: CCZ46684.1 and CCZ46712.1

41. acyl-[acyl-carrier-protein] synthetase  (n-C16:1) (rxn08017_c0), EC 6.2.1.20
   ATP + ACP + hexadecenoate -> Hexadecenoyl-ACP + PPi + AMP + 2 H+  (cytosol)
   Genes: CCZ46713.1

42. glycerol-3-phosphate acyltransferase (C16:1) (rxn08550_c0), EC 2.3.1.15
   2 H+ + Glycerol-3-phosphate + Hexadecenoyl-ACP -> 1-hexadec-9-enoyl-sn-glycerol 3-phosphate + ACP  (cytosol)
   Genes: CCZ46684.1 and CCZ46712.1

43. laurate-[acyl-carrier-protein] ligase (rxn08020_c0), EC 6.2.1.20
   ATP + ddca + ACP -> PPi + AMP + H+ + Dodecanoyl-ACP  (cytosol)
   Genes: CCZ46713.1

44. glycerol-3-phosphate acyltransferase (C12:0) (rxn08546_c0), EC 2.3.1.15
   Dodecanoyl-ACP + Glycerol-3-phosphate -> ACP + 1-dodecanoyl-sn-glycerol 3-phosphate  (cytosol)
   Genes: CCZ46713.1 or (CCZ46684.1 and CCZ46712.1)

45. acyl-[acyl-carrier-protein] synthetase  (n-C14:1) (rxn08015_c0), EC 6.2.1.20
   ATP + ACP + tetradecenoate -> PPi + AMP + 2 H+ + Tetradecenoyl-ACP  (cytosol)
   Genes: CCZ46713.1

46. glycerol-3-phosphate acyltransferase (C14:1) (rxn08548_c0), EC 2.3.1.15
   Tetradecenoyl-ACP + 2 H+ + Glycerol-3-phosphate -> ACP + 1-tetradec-7-enoyl-sn-glycerol 3-phosphate  (cytosol)
   Genes: CCZ46713.1 or (CCZ46684.1 and CCZ46712.1)

47. Lysophospholipase L1 (2-acylglycerophosphotidate, n-C14:1) (periplasm) (rxn08798_c0), EC 3.1.1.5
   1-tetradec-7-enoyl-sn-glycerol 3-phosphate + H2O -> tetradecenoate + 2 H+ + Glycerol-3-phosphate  (cytosol)
   Genes: CCZ46200.1

48. Phosphatidylglycerol synthase (n-C16:0) (rxn09111_c0), EC 2.7.8.5
   CDP-1,2-dihexadecanoylglycerol + Glycerol-3-phosphate <-> Phosphatidylglycerophosphate dihexadecanoyl + CMP  (cytosol)
   Genes: CCZ45725.1

49. Phosphatidylglycerol synthase (n-C18:1) (rxn09114_c0), EC 2.7.8.5
   CDP-1,2-dioctadec-11-enoylglycerol + Glycerol-3-phosphate <-> Phosphatidylglycerophosphate dioctadec-11-enoyl + CMP  (cytosol)
   Genes: CCZ45725.1

50. Lysophospholipase L2 (2-acylglycerophosphotidate, n-C18:0) (rxn08822_c0), EC 3.1.1.5
   2-octadecanoyl-sn-glycerol 3-phosphate + H2O <-> ocdca + 2 H+ + Glycerol-3-phosphate  (cytosol)
   Genes: CCZ46200.1

51. isopentadecanoyl-glycerol-3-phosphate O-acyltransferase (rxn10208_c0), EC 2.3.1.15
   fa3coa + Glycerol-3-phosphate -> 1-isopentadecanoyl-sn-glycerol 3-phosphate + CoA  (cytosol)
   Genes: CCZ46684.1 and CCZ46712.1

52. Lysophospholipase L1 (2-acylglycerophosphotidate, n-C18:0) (periplasm) (rxn08801_c0), EC 3.1.1.5
   H2O + 1-octadecanoyl-sn-glycerol 3-phosphate <-> H+ + Glycerol-3-phosphate + ocdca  (cytosol)
   Genes: CCZ46200.1

53. isohexadecanoyl-CDPdiacylglycerol:sn-glycerol-3-phosphate 3-phosphatidyltransferase (rxn10264_c0), EC 2.7.8.5
   Glycerol-3-phosphate + CDP-1,2-diisohexadecanoylglycerol <-> Diisohexadecanoylphosphatidylglycerophosphate + CMP  (cytosol)
   Genes: CCZ45725.1

54. Lysophospholipase L2 (2-acylglycerophosphotidate, n-C16:1) (rxn08821_c0), EC 3.1.1.5
   2-hexadec-9-enoyl-sn-glycerol 3-phosphate + H2O <-> 2 H+ + Glycerol-3-phosphate + hexadecenoate  (cytosol)
   Genes: CCZ46200.1

55. Phosphatidylglycerol synthase (n-C18:0) (rxn09113_c0), EC 2.7.8.5
   Glycerol-3-phosphate + CDP-1,2-dioctadecanoylglycerol <-> Phosphatidylglycerophosphate dioctadecanoyl + CMP  (cytosol)
   Genes: CCZ45725.1

56. phosphatidylglycerol phosphate phosphatase (n-C18:0) (rxn09106_c0), EC 3.1.3.27
   H2O + Phosphatidylglycerophosphate dioctadecanoyl -> Phosphate + H+ + Phosphatidylglycerol dioctadecanoyl  (cytosol)

57. stearoyl-cardiolipin synthase (rxn10336_c0)
   2 Phosphatidylglycerol dioctadecanoyl -> Glycerol + Stearoylcardiolipin (B. subtilis)  (cytosol)

58. Lysophospholipase L2 (2-acylglycerophosphotidate, n-C16:0) (rxn08820_c0), EC 3.1.1.5
   2-hexadecanoyl-sn-glycerol 3-phosphate + H2O <-> 2 H+ + Glycerol-3-phosphate + Palmitate  (cytosol)
   Genes: CCZ46200.1

59. glycerol-3-phosphate acyltransferase (C14:0) (rxn08547_c0), EC 2.3.1.15
   Glycerol-3-phosphate + Myristoyl-ACP -> ACP + 1-tetradecanoyl-sn-glycerol 3-phosphate  (cytosol)
   Genes: CCZ46684.1 and CCZ46712.1

60. 1-tetradecanoyl-sn-glycerol 3-phosphate O-acyltransferase (n-C14:0) (rxn08084_c0), EC 2.3.1.51
   Myristoyl-ACP + 1-tetradecanoyl-sn-glycerol 3-phosphate + H+ -> ACP + 1,2-ditetradecanoyl-sn-glycerol 3-phosphate  (cytosol)
   Genes: CCZ46099.1

61. CDP-diacylglycerol synthetase (n-C14:0) (rxn08307_c0), EC 2.7.7.41
   CTP + 1,2-ditetradecanoyl-sn-glycerol 3-phosphate -> PPi + H+ + CDP-1,2-ditetradecanoylglycerol  (cytosol)
   Genes: CCZ46143.1

62. Phosphatidylserine syntase (n-C14:0) (rxn09206_c0), EC 2.7.8.8
   CDP-1,2-ditetradecanoylglycerol + L-Serine -> phosphatidylserine ditetradecanoyl + CMP + 2 H+  (cytosol)
   Genes: CCZ46287.1

63. Phosphatidylglycerol synthase (n-C14:0) (rxn09109_c0), EC 2.7.8.5
   Glycerol-3-phosphate + CDP-1,2-ditetradecanoylglycerol <-> Phosphatidylglycerophosphate ditetradecanoyl + CMP  (cytosol)
   Genes: CCZ45725.1

64. Lysophospholipase L1 (2-acylglycerophosphotidate, n-C14:0) (periplasm) (rxn08797_c0), EC 3.1.1.5
   H2O + 1-tetradecanoyl-sn-glycerol 3-phosphate <-> H+ + Glycerol-3-phosphate + Myristic acid  (cytosol)
   Genes: CCZ46200.1

65. isotetradecanoyl-glycerol-3-phosphate O-acyltransferase (rxn10207_c0), EC 2.3.1.15
   fa1coa + Glycerol-3-phosphate -> 1-isotetradecanoyl-sn-glycerol 3-phosphate + CoA  (cytosol)
   Genes: CCZ46684.1 and CCZ46712.1

66. myristoyl-glycerol-3-phosphate O-acyltransferase (rxn10203_c0), EC 2.3.1.15
   Glycerol-3-phosphate + Myristoyl-CoA -> CoA + 1-tetradecanoyl-sn-glycerol 3-phosphate  (cytosol)
   Genes: CCZ46684.1 and CCZ46712.1

67. glycerol-3-phosphate acyltransferase (C18:1) (rxn08552_c0), EC 2.3.1.15
   2 H+ + Glycerol-3-phosphate + Octadecenoyl-ACP -> ACP + 1-octadec-11-enoyl-sn-glycerol 3-phosphate  (cytosol)
   Genes: CCZ46684.1 and CCZ46712.1

68. 1-octadec-7-enoyl-sn-glycerol 3-phosphate O-acyltransferase (n-C18:1) (rxn08089_c0), EC 2.3.1.51
   Octadecenoyl-ACP + H+ + 1-octadec-11-enoyl-sn-glycerol 3-phosphate -> 1,2-dioctadec-11-enoyl-sn-glycerol 3-phosphate + ACP  (cytosol)
   Genes: CCZ46099.1

69. CDP-diacylglycerol synthetase (n-C18:1) (rxn08312_c0), EC 2.7.7.41
   CTP + 1,2-dioctadec-11-enoyl-sn-glycerol 3-phosphate -> PPi + H+ + CDP-1,2-dioctadec-11-enoylglycerol  (cytosol)
   Genes: CCZ46143.1

70. Phosphatidylserine syntase (n-C18:1) (rxn09211_c0), EC 2.7.8.8
   L-Serine + CDP-1,2-dioctadec-11-enoylglycerol -> phosphatidylserine dioctadec-11-enoyl + CMP + 2 H+  (cytosol)
   Genes: CCZ46287.1

71. Phosphatidylglycerol synthase (n-C14:1) (rxn09110_c0), EC 2.7.8.5
   Glycerol-3-phosphate + CDP-1,2-ditetradec-7-enoylglycerol <-> Phosphatidylglycerophosphate ditetradec-7-enoyl + CMP  (cytosol)
   Genes: CCZ45725.1

72. Lysophospholipase L2 (2-acylglycerophosphotidate, n-C14:0) (rxn08818_c0), EC 3.1.1.5
   2-tetradecanoyl-sn-glycerol 3-phosphate + H2O <-> 2 H+ + Glycerol-3-phosphate + Myristic acid  (cytosol)
   Genes: CCZ46200.1

73. Glycerophosphodiester phosphodiesterase (Glycerophosphoserine) (rxn08668_c0), EC 3.1.4.46
   Glycerophosphoserine + H2O <-> L-Serine + H+ + Glycerol-3-phosphate  (cytosol)
   Genes: CCZ46947.1

74. isohexadecanoyl-CDPdiacylglycerol-serine O-phosphatidyltransferase (rxn10231_c0), EC 2.7.8.8
   CDP-1,2-diisohexadecanoylglycerol + L-Serine -> Diisohexadecanoylphosphatidylserine + CMP + 2 H+  (cytosol)
   Genes: CCZ46287.1

75. isotetradecanoyl-CDPdiacylglycerol-serine O-phosphatidyltransferase (rxn10228_c0), EC 2.7.8.8
   CDP-1,2-diisotetradecanoylglycerol + L-Serine -> Diisotetradecanoylphosphatidylserine + CMP + 2 H+  (cytosol)
   Genes: CCZ46287.1

76. Phosphatidylserine syntase (n-C16:1) (rxn09209_c0), EC 2.7.8.8
   CDP-1,2-dihexadec-9-enoylglycerol + L-Serine -> phosphatidylserine dihexadec-9-enoyl + CMP + 2 H+  (cytosol)
   Genes: CCZ46287.1

77. anteisopentadecanoyl-CDPdiacylglycerol-serine O-phosphatidyltransferase (rxn10230_c0), EC 2.7.8.8
   CDP-1,2-dianteisopentadecanoylglycerol + L-Serine -> Dianteisopentadecanoylphosphatidylserine + CMP + 2 H+  (cytosol)
   Genes: CCZ46287.1

78. anteisoheptadecanoyl-CDPdiacylglycerol-serine O-phosphatidyltransferase (rxn10227_c0), EC 2.7.8.8
   CDP-1,2-dianteisoheptadecanoylglycerol + L-Serine -> Dianteisoheptadecanoylphosphatidylserine + CMP + 2 H+  (cytosol)
   Genes: CCZ46287.1

79. Phosphatidylserine syntase (n-C18:0) (rxn09210_c0), EC 2.7.8.8
   L-Serine + CDP-1,2-dioctadecanoylglycerol -> phosphatidylserine dioctadecanoyl + CMP + 2 H+  (cytosol)
   Genes: CCZ46287.1

80. Phosphatidylserine decarboxylase (n-C18:0) (rxn09202_c0), EC 4.1.1.65
   2 H+ + phosphatidylserine dioctadecanoyl -> CO2 + phosphatidylethanolamine dioctadecanoyl  (cytosol)

81. Phosphatidylserine syntase (n-C12:0) (rxn09205_c0), EC 2.7.8.8
   L-Serine + CDP-1,2-didodecanoylglycerol -> phosphatidylserine didodecanoyl + CMP + 2 H+  (cytosol)
   Genes: CCZ46287.1

82. isopentadecanoyl-CDPdiacylglycerol-serine O-phosphatidyltransferase (rxn10229_c0), EC 2.7.8.8
   L-Serine + CDP-1,2-diisopentadecanoylglycerol -> Diisopentadecanoylphosphatidylserine + CMP + 2 H+  (cytosol)
   Genes: CCZ46287.1

83. isoheptadecanoyl-CDPdiacylglycerol-serine O-phosphatidyltransferase (rxn10226_c0), EC 2.7.8.8
   CDP-1,2-diisoheptadecanoylglycerol + L-Serine -> Diisoheptadecanoylphosphatidylserine + CMP + 2 H+  (cytosol)
   Genes: CCZ46287.1

84. Phosphatidylserine syntase (n-C14:1) (rxn09207_c0), EC 2.7.8.8
   L-Serine + CDP-1,2-ditetradec-7-enoylglycerol -> phosphatidylserine ditetradec-7-enoyl + CMP + 2 H+  (cytosol)
   Genes: CCZ46287.1

85. Phosphatidylserine syntase (n-C16:0) (rxn09208_c0), EC 2.7.8.8
   L-Serine + CDP-1,2-dihexadecanoylglycerol -> phosphatidylserine dihexadecanoyl + CMP + 2 H+  (cytosol)
   Genes: CCZ46287.1

86. anteisoheptadecanoyl-glycerol-3-phosphate O-acyltransferase (rxn10206_c0), EC 2.3.1.15
   Glycerol-3-phosphate + fa12coa -> 1-anteisoheptadecanoyl-sn-glycerol 3-phosphate + CoA  (cytosol)
   Genes: CCZ46684.1 and CCZ46712.1

87. glycerol-3-phosphate: acyl-coa acyltransferase (16:0) (rxn10202_c0), EC 2.3.1.15
   H+ + Glycerol-3-phosphate + Palmitoyl-CoA -> CoA + 1-hexadecanoyl-sn-glycerol 3-phosphate  (cytosol)
   Genes: CCZ46684.1 and CCZ46712.1

88. anteisoheptadecanoyl-CDPdiacylglycerol:sn-glycerol-3-phosphate 3-phosphatidyltransferase (rxn10260_c0), EC 2.7.8.5
   Glycerol-3-phosphate + CDP-1,2-dianteisoheptadecanoylglycerol <-> Dianteisoheptadecanoylphosphatidylglycerophosphate + CMP  (cytosol)
   Genes: CCZ45725.1

89. isoheptadecanoyl-CDPdiacylglycerol:sn-glycerol-3-phosphate 3-phosphatidyltransferase (rxn10259_c0), EC 2.7.8.5
   Glycerol-3-phosphate + CDP-1,2-diisoheptadecanoylglycerol <-> Diisoheptadecanoylphosphatidylglycerophosphate + CMP  (cytosol)
   Genes: CCZ45725.1

90. glycerol-3-phosphate acyltransferase (C16:0) (rxn08549_c0), EC 2.3.1.15
   Palmitoyl-ACP + 2 H+ + Glycerol-3-phosphate -> ACP + 1-hexadecanoyl-sn-glycerol 3-phosphate  (cytosol)
   Genes: (CCZ46684.1 and CCZ46712.1) or CCZ46713.1

91. Lysophospholipase L1 (2-acylglycerophosphotidate, n-C16:1) (periplasm) (rxn08800_c0), EC 3.1.1.5
   H2O + 1-hexadec-9-enoyl-sn-glycerol 3-phosphate <-> 2 H+ + Glycerol-3-phosphate + hexadecenoate  (cytosol)
   Genes: CCZ46200.1

92. isotetradecanoyl-CDPdiacylglycerol:sn-glycerol-3-phosphate 3-phosphatidyltransferase (rxn10261_c0), EC 2.7.8.5
   Glycerol-3-phosphate + CDP-1,2-diisotetradecanoylglycerol <-> Diisotetradecanoylphosphatidylglycerophosphate + CMP  (cytosol)
   Genes: CCZ45725.1

93. Phosphatidylglycerol synthase (n-C12:0) (rxn09108_c0), EC 2.7.8.5
   Glycerol-3-phosphate + CDP-1,2-didodecanoylglycerol <-> Phosphatidylglycerophosphate didodecanoyl + CMP  (cytosol)
   Genes: CCZ45725.1

94. Phosphatidylglycerol synthase (n-C16:1) (rxn09112_c0), EC 2.7.8.5
   Glycerol-3-phosphate + CDP-1,2-dihexadec-9-enoylglycerol <-> Phosphatidylglycerophosphate dihexadec-9-enoyl + CMP  (cytosol)
   Genes: CCZ45725.1

95. Lysophospholipase L1 (2-acylglycerophosphoglycerol, n-C16:1) (periplasm) (rxn08814_c0), EC 3.1.1.5
   1-Acyl-sn-glycero-3-phosphoglycerol hexadec-9-enoyl + H2O <-> H+ + Glycerophosphoglycerol + hexadecenoate  (cytosol)
   Genes: CCZ46200.1

96. Glycerophosphodiester phosphodiesterase (Glycerophosphoglycerol) (rxn08669_c0), EC 3.1.4.46
   Glycerophosphoglycerol + H2O -> Glycerol + H+ + Glycerol-3-phosphate  (cytosol)
   Genes: CCZ46947.1

97. Lysophospholipase L2 (2-acylglycerophosphoglycerol, n-C12:0) (rxn08845_c0), EC 3.1.1.5
   2-Acyl-sn-glycero-3-phosphoglycerol dodecanoyl + H2O <-> H+ + ddca + Glycerophosphoglycerol  (cytosol)
   Genes: CCZ46200.1

98. Lysophospholipase L1 (2-acylglycerophosphoethanolamine, n-C12:0) (periplasm) (rxn08803_c0), EC 3.1.1.5
   1-Acyl-sn-glycero-3-phosphoethanolamine dodecanoyl + H2O <-> H+ + Glycerophosphoethanolamine + ddca  (cytosol)
   Genes: CCZ46200.1

99. Lysophospholipase L2 (2-acylglycerophosphoethanolamine, n-C18:1) (rxn08844_c0), EC 3.1.1.5
   2-Acyl-sn-glycero-3-phosphoethanolamine octadec-11-enoyl + H2O <-> H+ + Glycerophosphoethanolamine + octadecenoate  (cytosol)
   Genes: CCZ46200.1

100. Lysophospholipase L2 (2-acylglycerophosphoethanolamine, n-C14:0) (rxn08839_c0), EC 3.1.1.5
   2-Acyl-sn-glycero-3-phosphoethanolamine tetradecanoyl + H2O <-> Myristic acid + H+ + Glycerophosphoethanolamine  (cytosol)
   Genes: CCZ46200.1